N-Glycan Biosynthesis in Caenorhabditis elegans
Subsystem of mergedModel (LewisLabUCSD/celegans_reconciliation), a genome-scale metabolic model of Caenorhabditis elegans. It holds 5 reactions and 3 genes.

reaction | equation | compartment | EC | gene rule | PMID
RCC0029: dehydrodolichol diphosphate phosphatase | H2O + Dehydrodolichol diphosphate, n=18 -> H+ + Phosphate + Dehydrodolichol phosphate, n=18 | cytosol | - | unknown gene | -
RCC0030: dehydrodolichol phosphate phosphatase | H2O + Dehydrodolichol phosphate, n=18 -> Phosphate + Dehydrodolichol, n=18 | cytosol | - | unknown gene | -
RCC0031: Polyprenol reductase | H+ + NADPH + Dehydrodolichol, n=18 -> NADP+ + Dolichol | cytosol | - | srdf-3 [WBGene00007102] | -
RC01018: Dolichol kinase | CTP + Dolichol -> H+ + CDP + Dolichol phosphate | cytosol | - | dolk-1 [WBGene00044233] | -
DMN0075: Dolichyl phosphate demand | Dolichol phosphate -> | cytosol | - | NA | -

Genes: srdf-3, dolk-1, NA